Pseudomonas putida KT2440 (brsynth/rptools): seed:pyrimidine conversions/UTP to CTP
Organism: Pseudomonas putida KT2440
23 reactions and 12 genes.

reaction | equation | compartment | EC | gene rule | PMID
R16AA0DCC | dCTP + ADP <=> ATP + dCDP | cytoplasm | 2.7.4.6 | NDK_PSEPK | -
RBCD1B1DF | dCMP + ATP <=> dCDP + ADP | cytoplasm | 2.7.4.13, 2.7.4.14, 2.7.4.25 | KCY_PSEPK | -
R1CA49BF6 | dTDP + ADP <=> dTMP + ATP | cytoplasm | 2.7.4.12, 2.7.4.13, 2.7.4.9 | Q88HJ3_PSEPK | -
R717DC0DD | H2O + dTMP => thymidine + phosphate | cytoplasm | 3.1.3.35, 3.1.3.5, 3.1.3.89 | SURE_PSEPK | -
R28BF4A7E | UDP + ADP <=> ATP + UMP | cytoplasm | 2.7.4.14, 2.7.4.22, 2.7.4.4 | KCY_PSEPK or PYRH_PSEPK | -
RAA59B1A1 | H2O + UMP => uridine + phosphate | cytoplasm | 3.1.3.5 | SURE_PSEPK | -
RFB2F9386 | uracil + alpha-D-ribose 1-phosphate <=> uridine + phosphate | cytoplasm | 2.4.2.2, 2.4.2.3 | - | -
R3B0400F0 | CDP + ATP <=> CTP + ADP | cytoplasm | 2.7.4.6 | NDK_PSEPK | -
RBE969E8F | H(+) + H2O + CTP => UTP + NH4(+) | cytoplasm | 3.5.4.13 | DCD_PSEPK | -
R499438FB | UTP + H2O + ATP + L-glutamine => 2 H(+) + CTP + ADP + L-glutamate + phosphate | cytoplasm | 6.3.4.2 | PYRG_PSEPK | -
R40C94460 | H2O + UMP => uridine + phosphate | periplasmic space | 3.1.3.5 | Q88N04_PSEPK | -
R47B0699A | dTDP + ATP <=> dTTP + ADP | cytoplasm | 2.7.4.6 | NDK_PSEPK | -
R4CA6511B | H(+) + H2O + cytosine => NH4(+) + uracil | cytoplasm | 3.5.4.1 | Q88I13_PSEPK | -
RE96CC037 | uracil + 5-phospho-alpha-D-ribose 1-diphosphate => diphosphate + UMP | cytoplasm | 2.4.2.9 | UPP_PSEPK | -
R7C854D89 | H2O + dTMP => thymidine + phosphate | periplasmic space | 3.1.3.35, 3.1.3.5, 3.1.3.89 | Q88N04_PSEPK | -
R887C9CD5 | ATP + dUDP <=> dUTP + ADP | cytoplasm | 2.7.4.6 | NDK_PSEPK | -
RA49CA54F | H2O + dCMP => 2'-deoxycytidine + phosphate | cytoplasm | 3.1.3.5, 3.1.3.89 | SURE_PSEPK | -
RBC3CBF86 | CDP + ADP <=> ATP + CMP | cytoplasm | 2.7.4.14, 2.7.4.25 | KCY_PSEPK | -
RC8AE5CC9 | H(+) + H2O + dCTP => NH4(+) + dUTP | cytoplasm | 3.5.4.13 | DCD_PSEPK | -
RD4FECEA7 | thioredoxin disulfide + NADPH => NADP(+) + thioredoxin | cytoplasm | 1.6.4.5, 1.8.1.9 | Q88CW1_PSEPK or Q88PR2_PSEPK | -
RE4782928 | H2O + CMP => cytidine + phosphate | periplasmic space | 3.1.3.5, 3.1.3.91 | Q88N04_PSEPK | -
RE5A4E7E2 | H2O + dCMP => 2'-deoxycytidine + phosphate | periplasmic space | 3.1.3.5, 3.1.3.89 | Q88N04_PSEPK | -
RE6030202 | H2O + CMP => cytidine + phosphate | cytoplasm | 3.1.3.5, 3.1.3.91 | SURE_PSEPK | -